AGORA 1.03 Bacteroides cellulosilyticus DSM 14838: Glycolysis/gluconeogenesis
Organism: Bacteroides cellulosilyticus DSM 14838
26 reactions and 34 genes.

1. 6-phospho-beta-glucosidase (6PHBG), EC 3.2.1.86
   H2O + Salicin 6-phosphate -> 2-(Hydroxymethyl)phenol + D-Glucose 6-phosphate  (cytosol)

2. alpha-D-Glucose 6-phosphate ketol-isomerase (G6PI), EC 5.1.3.15, 5.3.1.9
   D-Glucose 6-phosphate <-> beta-D-glucose 6-phosphate  (cytosol)
   Genes: 537012.5.peg.780

3. beta-D-Glucose 6-phosphate ketol-isomerase (G6PI3), EC 5.3.1.9
   beta-D-glucose 6-phosphate <-> D-Fructose 6-phosphate  (cytosol)
   Genes: 537012.5.peg.780

4. Phosphofructokinase (PFK), EC 2.7.1.11
   ATP + D-Fructose 6-phosphate -> ADP + D-Fructose 1,6-bisphosphate + H+  (cytosol)
   Genes: 537012.5.peg.1326 or 537012.5.peg.827

5. Fructose-Bisphosphate Aldolase (FBA), EC 4.1.2.13
   D-Fructose 1,6-bisphosphate <-> Dihydroxyacetone phosphate + Glyceraldehyde 3-phosphate  (cytosol)
   Genes: 537012.5.peg.3162 or 537012.5.peg.3553

6. Triose-Phosphate Isomerase (TPI), EC 5.3.1.1
   Dihydroxyacetone phosphate <-> Glyceraldehyde 3-phosphate  (cytosol)
   Genes: 537012.5.peg.679

7. Glyceraldehyde-3-Phosphate Dehydrogenase (GAPD), EC 1.2.1.12, 1.2.1.59
   Glyceraldehyde 3-phosphate + NAD+ + phosphate <-> 3-Phospho-D-glyceroyl phosphate + H+ + NADH  (cytosol)
   Genes: 537012.5.peg.2964 and 537012.5.peg.2965

8. Phosphoglycerate Kinase (PGK), EC 2.7.2.3
   3-Phospho-D-glycerate + ATP <-> 3-Phospho-D-glyceroyl phosphate + ADP  (cytosol)
   Genes: 537012.5.peg.4713

9. Fructose-Bisphosphatase (FBP), EC 3.1.3.11
   D-Fructose 1,6-bisphosphate + H2O -> D-Fructose 6-phosphate + phosphate  (cytosol)
   Genes: 537012.5.peg.3710

10. Pyrophosphate--fructose 6-phosphate 1-phosphotransferase, beta subunit (EC 2.7.1.90) (PFK(ppi))
   D-Fructose 6-phosphate + Diphosphate -> D-Fructose 1,6-bisphosphate + H+ + phosphate  (cytosol)
   Genes: 537012.5.peg.4942

11. Glucose-6-Phosphate Isomerase (PGI), EC 5.3.1.9
   D-Glucose 6-phosphate <-> D-Fructose 6-phosphate  (cytosol)
   Genes: 537012.5.peg.780

12. phosphoglucomutase (PGMT2)
   beta D-Glucose 1-phosphate <-> beta-D-glucose 6-phosphate  (cytosol)
   Genes: 537012.5.peg.779

13. Phosphoglucomutase (PGMT), EC 5.4.2.2, 5.4.2.5, 5.4.2.8
   D-Glucose 1-phosphate <-> D-Glucose 6-phosphate  (cytosol)
   Genes: 537012.5.peg.468

14. Acetyl Coenzyme A Synthetase (ACS), EC 6.2.1.1
   acetate + ATP + CoA -> Acetyl-CoA + AMP + Diphosphate  (cytosol)
   Genes: 537012.5.peg.309

15. pyruvate dehydrogenase (dihydrolipoamide) reversible (PDHbr), EC 2.3.1.12, 2.3.1.168
   S-Acetyldihydrolipoamide + CoA <-> Acetyl-CoA + dihydrolipoamide  (cytosol)
   Genes: 537012.5.peg.4

16. pyruvate dehydrogenase (dihydrolipoamide dehydrogenase) (PDHc)
   dihydrolipoamide + NAD+ -> H+ + lipoamide + NADH  (cytosol)
   Genes: 537012.5.peg.1786 or 537012.5.peg.2 or (537012.5.peg.4055 and 537012.5.peg.869)

17. pyruvate dehydrogenase (lipoamide) (PDHa), EC 1.2.4.1
   H+ + lipoamide + pyruvate -> S-Acetyldihydrolipoamide + CO2  (cytosol)

18. alcohol dehydrogenase (ethanol) (ALCD2x), EC 1.1.1.1, 1.1.1.71
   ethanol + NAD+ <-> acetaldehyde + H+ + NADH  (cytosol)
   Genes: 537012.5.peg.331 or 537012.5.peg.3539

19. Enolase (ENO), EC 4.2.1.11
   D-Glycerate 2-phosphate <-> H2O + Phosphoenolpyruvate  (cytosol)
   Genes: 537012.5.peg.3138 or 537012.5.peg.361

20. Pyruvate Kinase (PYK), EC 2.7.1.40
   ADP + H+ + Phosphoenolpyruvate -> ATP + pyruvate  (cytosol)
   Genes: 537012.5.peg.2076

21. Pyruvate,phosphate dikinase. (PPDK), EC 2.7.9.1
   ATP + phosphate + pyruvate -> AMP + H+ + Phosphoenolpyruvate + Diphosphate  (cytosol)
   Genes: 537012.5.peg.3962

22. aldose 1-epimerase (glucose), reversible (GALM1r)
   beta D-glucose <-> D-glucose  (cytosol)
   Genes: 537012.5.peg.1946 or 537012.5.peg.4504 or 537012.5.peg.4885 or 537012.5.peg.983

23. Hexokinase (D-Glucose:ATP) (HEX1), EC 2.7.1.1, 2.7.1.2
   ATP + D-glucose -> ADP + D-Glucose 6-phosphate + H+  (cytosol)
   Genes: 537012.5.peg.2271 or 537012.5.peg.2827 or 537012.5.peg.976

24. ATPD-glucose 6-phosphotransferase (HEXb)
   ATP + beta D-glucose -> ADP + beta-D-glucose 6-phosphate + H+  (cytosol)
   Genes: 537012.5.peg.2271 or 537012.5.peg.2827 or 537012.5.peg.976

25. Phosphofructokinase (PFK_2), EC 2.7.1.11, 2.7.1.144, 2.7.1.56
   ATP + D-Tagatose 6-phosphate -> ADP + H+ + D-Tagatose 1,6-biphosphate  (cytosol)
   Genes: 537012.5.peg.1326 or 537012.5.peg.827

26. Phosphoglycerate Mutase (PGM), EC 5.4.2.1, 5.4.2.11, 5.4.2.12
   D-Glycerate 2-phosphate <-> 3-Phospho-D-glycerate  (cytosol)
   Genes: 537012.5.peg.1233 or 537012.5.peg.4187

Genes: 537012.5.peg.309, 537012.5.peg.331, 537012.5.peg.3539, 537012.5.peg.3138, 537012.5.peg.361, 537012.5.peg.3162, 537012.5.peg.3553, 537012.5.peg.3710, 537012.5.peg.780, 537012.5.peg.1946, 537012.5.peg.4504, 537012.5.peg.4885, 537012.5.peg.983, 537012.5.peg.2964, 537012.5.peg.2965, 537012.5.peg.2271, 537012.5.peg.2827, 537012.5.peg.976, 537012.5.peg.4, 537012.5.peg.1786, 537012.5.peg.2, 537012.5.peg.4055, 537012.5.peg.869, 537012.5.peg.1326, 537012.5.peg.827, 537012.5.peg.4942, 537012.5.peg.4713, 537012.5.peg.1233, 537012.5.peg.4187, 537012.5.peg.468, 537012.5.peg.779, 537012.5.peg.3962, 537012.5.peg.2076, 537012.5.peg.679